Citric Acid Cycle in Escherichia coli (genome 562.58144)
Subsystem of BiGGr 562_58144, a genome-scale metabolic model of Escherichia coli (genome 562.58144). It holds 14 reactions and 22 genes.
The model file names no subsystems; reactions are grouped by the subsystem or pathway that their identifiers have in BiGG, VMH, KEGG or MetaCyc, so a group may be only a fragment of its pathway.

reaction | equation | compartment | EC | gene rule | PMID
FRD3: fumarate reductase | 2-demethylmenaquinol-8 + fumarate(2-) → 2-demethylmenaquinone-8 + succinate(2-) | cytosol | 1.3.99.1 | MBHGLPMA_04085 and MBHGLPMA_04086 and MBHGLPMA_04084 and MBHGLPMA_04083 | -
SUCOAS: succinyl-CoA synthetase (ADP-forming) | ATP(4-) + coenzyme A(4-) + succinate(2-) ⇌ ADP(3-) + phosphate + succinyl-CoA(5-) | cytosol | 6.2.1.5 | MBHGLPMA_01341 and MBHGLPMA_01340 | -
FUM: fumarase | fumarate(2-) + H2O ⇌ (S)-malate(2-) | cytosol | 4.2.1.2 | MBHGLPMA_02329 or MBHGLPMA_04116 or MBHGLPMA_02328 | -
MDHi2: malate dehydrogenase | (S)-malate(2-) + NAD(1-) ⇌ hydron + NADH(2-) + oxaloacetate(2-) | cytosol | 1.1.1.299, 1.1.1.37 | MBHGLPMA_00500 | -
CS: citrate synthase | acetyl-CoA(4-) + H2O + oxaloacetate(2-) → citrate(3-) + coenzyme A(4-) + hydron | cytosol | 2.3.3.1, 2.3.3.16, 2.3.3.3 | MBHGLPMA_01332 | -
CITL: Citrate lyase | citrate(3-) → acetate + oxaloacetate(2-) | cytosol | 4.1.3.6 | MBHGLPMA_01233 and (MBHGLPMA_01236 and MBHGLPMA_01235 and MBHGLPMA_01234) | -
ACONTa_1: aconitase (half-reaction A, Citrate hydro-lyase) | citrate(3-) ⇌ cis-aconitate(3-) + H2O | cytosol | - | MBHGLPMA_03718 or MBHGLPMA_01997 | -
ACONTb: aconitase (half-reaction B, Isocitrate hydro-lyase) | cis-aconitate(3-) + H2O ⇌ isocitrate(3-) | cytosol | 4.2.1.3 | MBHGLPMA_03718 or MBHGLPMA_01997 | -
ICDHyr: isocitrate dehydrogenase (NADP) | isocitrate(3-) + NADP(3-) ⇌ 2-oxoglutarate(2-) + CO2 + NADPH(4-) | cytosol | 1.1.1.42 | MBHGLPMA_01809 | -
AKGDH: 2-Oxogluterate dehydrogenase | 2-oxoglutarate(2-) + coenzyme A(4-) + NAD(1-) → CO2 + NADH(2-) + succinyl-CoA(5-) | cytosol | 1.2.1.52, 1.2.4.2, 1.8.1.4 | MBHGLPMA_01339 and MBHGLPMA_03720 and MBHGLPMA_01338 | -
MDH3: Malate dehydrogenase (menaquinone 8 as acceptor) | (S)-malate(2-) + menaquinone-8 → menaquinol-8 + oxaloacetate(2-) | cytosol | - | MBHGLPMA_02973 | -
FRD2: fumarate reductase | fumarate(2-) + menaquinol-8 → menaquinone-8 + succinate(2-) | cytosol | - | MBHGLPMA_04085 and MBHGLPMA_04086 and MBHGLPMA_04084 and MBHGLPMA_04083 | -
MDH2: Malate dehydrogenase (ubiquinone 8 as acceptor) | (S)-malate(2-) + ubiquinone-8 → oxaloacetate(2-) + ubiquinol-8 | cytosol | - | MBHGLPMA_02973 | -
MOX: malate oxidase | (S)-malate(2-) + dioxygen → hydrogen peroxide + oxaloacetate(2-) | cytosol | 1.1.5.4 | - | -

Genes: MBHGLPMA_01332, MBHGLPMA_01809, MBHGLPMA_04085, MBHGLPMA_04086, MBHGLPMA_04084, MBHGLPMA_04083, MBHGLPMA_00500, MBHGLPMA_02329, MBHGLPMA_04116, MBHGLPMA_02328, MBHGLPMA_01233, MBHGLPMA_01236, MBHGLPMA_01235, MBHGLPMA_01234, MBHGLPMA_01339, MBHGLPMA_03720, MBHGLPMA_01338, MBHGLPMA_02973, MBHGLPMA_01341, MBHGLPMA_01340, MBHGLPMA_03718, MBHGLPMA_01997